One subsystem of Andres (Talon-Jost/SynCom), a genome-scale metabolic model of an organism or community that the file does not name: 8 reactions and 12 genes.

- H2O + NAD + L-Glutamate5-semialdehyde → 2 H+ + NADH + L-Glutamate in the cytosol. L-Glutamate 5-semialdehyde:NAD+ oxidoreductase (EC 1.2.1.88, 1.5.1.12), encoded by gnl_DSMZ_unitig_0_quiver_consensus_1266793_1265372 or gnl_DSMZ_unitig_0_quiver_consensus_1271596_1270181 or gnl_DSMZ_unitig_0_quiver_consensus_240730_242166 or gnl_DSMZ_unitig_0_quiver_consensus_3474543_3475964 or gnl_DSMZ_unitig_0_quiver_consensus_3929091_3930473 or gnl_DSMZ_unitig_0_quiver_consensus_398736_397288 or gnl_DSMZ_unitig_0_quiver_consensus_4062040_4060589 or gnl_DSMZ_unitig_0_quiver_consensus_4339098_4340540 or gnl_DSMZ_unitig_0_quiver_consensus_5575875_5574460 or gnl_DSMZ_unitig_0_quiver_consensus_582488_578565 or gnl_DSMZ_unitig_0_quiver_consensus_6529508_6530965.
- L-Glutamate5-semialdehyde → H2O + H+ + 1-Pyrroline-5-carboxylate in the cytosol. L-glutamate 5-semialdehyde dehydratase (spontaneous), no gene assigned.
- 2 H2O + NAD + 1-Pyrroline-5-carboxylate → H+ + NADH + L-Glutamate in the cytosol. (S)-1-pyrroline-5-carboxylate:NAD+ oxidoreductase (EC 1.2.1.88, 1.5.1.12), encoded by gnl_DSMZ_unitig_0_quiver_consensus_1266793_1265372 or gnl_DSMZ_unitig_0_quiver_consensus_1271596_1270181 or gnl_DSMZ_unitig_0_quiver_consensus_240730_242166 or gnl_DSMZ_unitig_0_quiver_consensus_3474543_3475964 or gnl_DSMZ_unitig_0_quiver_consensus_3929091_3930473 or gnl_DSMZ_unitig_0_quiver_consensus_398736_397288 or gnl_DSMZ_unitig_0_quiver_consensus_4062040_4060589 or gnl_DSMZ_unitig_0_quiver_consensus_4339098_4340540 or gnl_DSMZ_unitig_0_quiver_consensus_5575875_5574460 or gnl_DSMZ_unitig_0_quiver_consensus_582488_578565 or gnl_DSMZ_unitig_0_quiver_consensus_6529508_6530965.
- 2 H2O + NADP + 1-Pyrroline-5-carboxylate → H+ + L-Glutamate + NADPH in the cytosol. (S)-1-pyrroline-5-carboxylate:NADP+ oxidoreductase (EC 1.2.1.88, 1.5.1.12), encoded by gnl_DSMZ_unitig_0_quiver_consensus_1266793_1265372 or gnl_DSMZ_unitig_0_quiver_consensus_1271596_1270181 or gnl_DSMZ_unitig_0_quiver_consensus_240730_242166 or gnl_DSMZ_unitig_0_quiver_consensus_3474543_3475964 or gnl_DSMZ_unitig_0_quiver_consensus_3929091_3930473 or gnl_DSMZ_unitig_0_quiver_consensus_398736_397288 or gnl_DSMZ_unitig_0_quiver_consensus_4062040_4060589 or gnl_DSMZ_unitig_0_quiver_consensus_4339098_4340540 or gnl_DSMZ_unitig_0_quiver_consensus_5575875_5574460 or gnl_DSMZ_unitig_0_quiver_consensus_582488_578565 or gnl_DSMZ_unitig_0_quiver_consensus_6529508_6530965.
- 2 H2O + NAD + 3-Hydroxy-L-1-pyrroline-5-carboxylate ⇌ H+ + NADH + 4-Hydroxy-L-glutamate in the cytosol. L-1-Pyrroline-3-hydroxy-5-carboxylate:NAD+ oxidoreductase (EC 1.2.1.88, 1.5.1.12), encoded by gnl_DSMZ_unitig_0_quiver_consensus_1266793_1265372 or gnl_DSMZ_unitig_0_quiver_consensus_1271596_1270181 or gnl_DSMZ_unitig_0_quiver_consensus_240730_242166 or gnl_DSMZ_unitig_0_quiver_consensus_3474543_3475964 or gnl_DSMZ_unitig_0_quiver_consensus_3929091_3930473 or gnl_DSMZ_unitig_0_quiver_consensus_398736_397288 or gnl_DSMZ_unitig_0_quiver_consensus_4062040_4060589 or gnl_DSMZ_unitig_0_quiver_consensus_4339098_4340540 or gnl_DSMZ_unitig_0_quiver_consensus_5575875_5574460 or gnl_DSMZ_unitig_0_quiver_consensus_582488_578565 or gnl_DSMZ_unitig_0_quiver_consensus_6529508_6530965.
- 2 H2O + NADP + 3-Hydroxy-L-1-pyrroline-5-carboxylate ⇌ H+ + NADPH + 4-Hydroxy-L-glutamate in the cytosol. L-1-Pyrroline-3-hydroxy-5-carboxylate:NADP+ oxidoreductase (EC 1.2.1.88, 1.5.1.12), encoded by gnl_DSMZ_unitig_0_quiver_consensus_1266793_1265372 or gnl_DSMZ_unitig_0_quiver_consensus_1271596_1270181 or gnl_DSMZ_unitig_0_quiver_consensus_240730_242166 or gnl_DSMZ_unitig_0_quiver_consensus_3474543_3475964 or gnl_DSMZ_unitig_0_quiver_consensus_3929091_3930473 or gnl_DSMZ_unitig_0_quiver_consensus_398736_397288 or gnl_DSMZ_unitig_0_quiver_consensus_4062040_4060589 or gnl_DSMZ_unitig_0_quiver_consensus_4339098_4340540 or gnl_DSMZ_unitig_0_quiver_consensus_5575875_5574460 or gnl_DSMZ_unitig_0_quiver_consensus_582488_578565 or gnl_DSMZ_unitig_0_quiver_consensus_6529508_6530965.
- 2 H+ + NADH + 4-Hydroxy-L-glutamate ⇌ H2O + NAD + L-4-Hydroxyglutamatesemialdehyde in the cytosol. L-erythro-4-Hydroxyglutamate:NAD+ oxidoreductase (EC 1.5.5.2), encoded by gnl_DSMZ_unitig_0_quiver_consensus_1266793_1265372 or gnl_DSMZ_unitig_0_quiver_consensus_1271596_1270181 or gnl_DSMZ_unitig_0_quiver_consensus_240730_242166 or gnl_DSMZ_unitig_0_quiver_consensus_3474543_3475964 or gnl_DSMZ_unitig_0_quiver_consensus_3929091_3930473 or gnl_DSMZ_unitig_0_quiver_consensus_398736_397288 or gnl_DSMZ_unitig_0_quiver_consensus_4062040_4060589 or gnl_DSMZ_unitig_0_quiver_consensus_4339098_4340540 or gnl_DSMZ_unitig_0_quiver_consensus_5575875_5574460 or gnl_DSMZ_unitig_0_quiver_consensus_582488_578565 or gnl_DSMZ_unitig_0_quiver_consensus_6529508_6530965.
- L-Proline + Ubiquinone-8 → H+ + 1-Pyrroline-5-carboxylate + Ubiquinol-8 in the cytosol. proline oxidase (EC 1.5.5.2), encoded by gnl_DSMZ_unitig_0_quiver_consensus_582488_578565 or gnl_DSMZ_unitig_0_quiver_consensus_6607469_6608284.

Subsystem: L-proline degradation I